Pathway: Nucleotide metabolism - Mycobacterium tuberculosis RGTB423
KEGG pathway mti01232
Organism: Mycobacterium tuberculosis RGTB423 (Prokaryotes > Bacteria > Actinomycetota > Mycobacterium)
Derived from the reference map by orthology, which does not show that the pathway is active here.
Only part of this genome's gene assignments is listed here.
Class: Pathway map

[Deoxyribonucleotide biosynthesis, ADP/GDP/CDP/UDP => dATP/dGTP/dCTP/dUTP (module M00053, complete in this genome)]
(1) ADP => dADP. dADP + Thioredoxin disulfide + H2O <=> Thioredoxin + ADP (R02017, EC 1.17.4.1). Catalysed by ribonucleoside-diphosphate reductase alpha chain: MRGA423_03560; ribonucleoside-diphosphate reductase beta chain: MRGA423_01490, nrdF1 (MRGA423_12300), nrdF2 (MRGA423_18965).
(2) dADP <=> dATP. ATP + dADP <=> ADP + dATP (R01137, EC 2.7.4.6). Catalysed by nucleoside-diphosphate kinase: ndk (MRGA423_15240).
(3) New starting compound: GDP => dGDP. dGDP + Thioredoxin disulfide + H2O <=> GDP + Thioredoxin (R02019, EC 1.17.4.1). Catalysed by ribonucleoside-diphosphate reductase alpha chain: MRGA423_03560; ribonucleoside-diphosphate reductase beta chain: MRGA423_01490, nrdF1, nrdF2.
(4) dGDP <=> dGTP. ATP + dGDP <=> ADP + dGTP (R01857, EC 2.7.4.6). Catalysed by nucleoside-diphosphate kinase: ndk.
(5) New starting compound: CDP => dCDP. dCDP + Thioredoxin disulfide + H2O <=> Thioredoxin + CDP (R02024, EC 1.17.4.1). Catalysed by ribonucleoside-diphosphate reductase alpha chain: MRGA423_03560; ribonucleoside-diphosphate reductase beta chain: MRGA423_01490, nrdF1, nrdF2.
(6) dCDP <=> dCTP. ATP + dCDP <=> ADP + dCTP (R02326, EC 2.7.4.6). Catalysed by nucleoside-diphosphate kinase: ndk.
(7) New starting compound: UDP <=> dUDP. dUDP + Thioredoxin disulfide + H2O <=> Thioredoxin + UDP (R02018, EC 1.17.4.1). Catalysed by ribonucleoside-diphosphate reductase alpha chain: MRGA423_03560; ribonucleoside-diphosphate reductase beta chain: MRGA423_01490, nrdF1, nrdF2.
(8) dUDP <=> dUTP. ATP + dUDP <=> ADP + dUTP (R02331, EC 2.7.4.6). Catalysed by nucleoside-diphosphate kinase: ndk.

[Pyrimidine deoxyribonucleotide biosynthesis, UDP => dTTP (module M00938, complete in this genome)]
(1) UDP <=> dUDP. Reaction R02018 (MRGA423_03560, MRGA423_01490, nrdF1, nrdF2), as in step 7 of module M00053.
(2) dUDP <=> dUTP. Reaction R02331 (ndk), as in step 8 of module M00053.
(3) dUTP => dUMP. dUTP + H2O <=> dUMP + Diphosphate (R02100, EC 3.6.1.23). Catalysed by dUTP diphosphatase: dut (MRGA423_16770).
(4) dUMP => dTMP. dUMP + 5,10-Methylenetetrahydrofolate <=> Dihydrofolate + dTMP (R02101, EC 2.1.1.45). Catalysed by thymidylate synthase: thyA (MRGA423_17150). Alternatively: 5,10-Methylenetetrahydrofolate + dUMP + NADPH + H+ <=> Tetrahydrofolate + dTMP + NADP+ (R06613, EC 2.1.1.148). Catalysed by thymidylate synthase (FAD): thyX (MRGA423_17100).
(5) dTMP => dTDP. ATP + dTMP <=> ADP + dTDP (R02094, EC 2.7.4.9). Catalysed by dTMP kinase: MRGA423_20355.
(6) dTDP <=> dTTP. ATP + dTDP <=> ADP + dTTP (R02093, EC 2.7.4.6). Catalysed by nucleoside-diphosphate kinase: ndk.

[Guanine ribonucleotide biosynthesis, IMP => GDP,GTP (module M00050, complete in this genome)]
(1) IMP => Xanthosine 5'-phosphate. IMP + NAD+ + H2O <=> Xanthosine 5'-phosphate + NADH + H+ (R01130, EC 1.1.1.205). Catalysed by IMP dehydrogenase: MRGA423_21480, MRGA423_21485.
(2) Xanthosine 5'-phosphate => GMP. ATP + Xanthosine 5'-phosphate + Ammonia <=> AMP + Diphosphate + GMP (R01230, EC 6.3.5.2). Catalysed by GMP synthase (glutamine-hydrolysing): guaA (MRGA423_21405). Alternatively: ATP + Xanthosine 5'-phosphate + L-Glutamine + H2O <=> AMP + Diphosphate + GMP + L-Glutamate (R01231, EC 6.3.5.2). Catalysed by GMP synthase (glutamine-hydrolysing): guaA.
(3) GMP <=> GDP. ATP + GMP <=> ADP + GDP (R00332, EC 2.7.4.8). Catalysed by guanylate kinase: gmk (MRGA423_08705).
(4) GDP <=> GTP. ATP + GDP <=> ADP + GTP (R00330, EC 2.7.4.6). Catalysed by nucleoside-diphosphate kinase: ndk.

[Pyrimidine ribonucleotide biosynthesis, UMP => UDP/UTP,CDP/CTP (module M00052, complete in this genome)]
(1) UMP <=> UDP. ATP + UMP <=> ADP + UDP (R00158, EC 2.7.4.22). Catalysed by uridylate kinase: pyrH (MRGA423_17865).
(2) UDP <=> UTP. ATP + UDP <=> ADP + UTP (R00156, EC 2.7.4.6). Catalysed by nucleoside-diphosphate kinase: ndk.
(3) UTP => CTP. ATP + UTP + Ammonia <=> ADP + Orthophosphate + CTP (R00571, EC 6.3.4.2). Catalysed by CTP synthase: pyrG (MRGA423_10630). Alternatively: ATP + UTP + L-Glutamine + H2O <=> ADP + Orthophosphate + CTP + L-Glutamate (R00573, EC 6.3.4.2). Catalysed by CTP synthase: pyrG.
(4) CTP <=> CDP. ATP + CDP <=> ADP + CTP (R00570, EC 2.7.4.6). Catalysed by nucleoside-diphosphate kinase: ndk.

[Adenine ribonucleotide biosynthesis, IMP => ADP,ATP (module M00049, complete in this genome)]
(1) IMP => N6-(1,2-Dicarboxyethyl)-AMP. GTP + IMP + L-Aspartate <=> GDP + Orthophosphate + N6-(1,2-Dicarboxyethyl)-AMP (R01135, EC 6.3.4.4). Catalysed by adenylosuccinate synthase: MRGA423_02240.
(2) N6-(1,2-Dicarboxyethyl)-AMP => AMP. N6-(1,2-Dicarboxyethyl)-AMP <=> Fumarate + AMP (R01083, EC 4.3.2.2). Catalysed by adenylosuccinate lyase: MRGA423_04855.
(3) AMP <=> ADP. ATP + AMP <=> 2 ADP (R00127, EC 2.7.4.3). Catalysed by adenylate kinase: adk (MRGA423_04555).
(4) ADP <=> ATP. ATP + NDP <=> ADP + Nucleoside triphosphate (R00331, EC 2.7.4.6). Catalysed by nucleoside-diphosphate kinase: ndk.

[Further reactions]
  Adenosine => Inosine. Adenosine + H2O <=> Inosine + Ammonia (R01560, EC 3.5.4.4). Catalysed by adenosine deaminase: MRGA423_20825.
  Inosine <=> Hypoxanthine. Inosine + Orthophosphate <=> Hypoxanthine + alpha-D-Ribose 1-phosphate (R01863, EC 2.4.2.1). Catalysed by purine-nucleoside phosphorylase: MRGA423_20765.
  Guanosine <=> Guanine. Guanosine + Orthophosphate <=> Guanine + alpha-D-Ribose 1-phosphate (R02147, EC 2.4.2.1). Catalysed by purine-nucleoside phosphorylase: MRGA423_20765.
  Adenine <=> AMP. AMP + Diphosphate <=> Adenine + 5-Phospho-alpha-D-ribose 1-diphosphate (R00190, EC 2.4.2.7). Catalysed by adenine phosphoribosyltransferase: MRGA423_16165.
  GMP => IMP. IMP + Ammonia + NADP+ <=> GMP + NADPH + H+ (R01134, EC 1.7.1.7). Catalysed by GMP reductase: MRGA423_11520.
  dGTP => Deoxyguanosine. dGTP + H2O <=> Deoxyguanosine + Triphosphate (R01856, EC 3.1.5.1). Catalysed by dGTPase: MRGA423_14585.
  Deoxyguanosine <=> Guanine. Deoxyguanosine + Orthophosphate <=> Guanine + 2-Deoxy-D-ribose 1-phosphate (R01969, EC 2.4.2.1). Catalysed by purine-nucleoside phosphorylase: MRGA423_20765.
  dGMP <=> dGDP. ATP + dGMP <=> ADP + dGDP (R02090, EC 2.7.4.8). Catalysed by guanylate kinase: gmk.
  Uracil => UMP. UMP + Diphosphate <=> Uracil + 5-Phospho-alpha-D-ribose 1-diphosphate (R00966, EC 2.4.2.9). Catalysed by uracil phosphoribosyltransferase: upp (MRGA423_20785); pyrimidine operon attenuation protein / uracil phosphoribosyltransferase: MRGA423_08645.
  CMP <=> CDP. ATP + CMP <=> ADP + CDP (R00512, EC 2.7.4.25). Catalysed by CMP/dCMP kinase: cmk (MRGA423_10705).
  Cytidine => Uridine. Cytidine + H2O <=> Uridine + Ammonia (R01878, EC 3.5.4.5). Catalysed by cytidine deaminase: MRGA423_20840.
  dUMP => dUDP. ATP + dUMP <=> ADP + dUDP (R02098, EC 2.7.4.9). Catalysed by dTMP kinase: MRGA423_20355.
  dCMP <=> dCDP. ATP + dCMP <=> ADP + dCDP (R01665, EC 2.7.4.25). Catalysed by CMP/dCMP kinase: cmk.
  Deoxycytidine => Deoxyuridine. Deoxycytidine + H2O <=> Deoxyuridine + Ammonia (R02485, EC 3.5.4.5). Catalysed by cytidine deaminase: MRGA423_20840.
  dCTP => dUTP. dCTP + H2O <=> dUTP + Ammonia (R02325, EC 3.5.4.13). Catalysed by dCTP deaminase: dcd (MRGA423_02040).
  dTTP => dTMP. dTTP + H2O <=> dTMP + Diphosphate (R11323, EC 3.6.1.9). Catalysed by nucleoside triphosphate diphosphatase: MRGA423_06360.
  Inosine => Hypoxanthine. Inosine + H2O <=> Hypoxanthine + D-Ribose (R01770, EC 3.2.2.1). Catalysed by purine nucleosidase: MRGA423_21380.
  Adenosine <=> AMP. ATP + Adenosine <=> ADP + AMP (R00185, EC 2.7.1.20). Catalysed by adenosine kinase: MRGA423_13700.
  Adenosine => Adenine. Adenosine + H2O <=> Adenine + D-Ribose (R01245, EC 3.2.2.1). Catalysed by purine nucleosidase: MRGA423_21380.
  Adenosine <=> Adenine. Adenosine + Orthophosphate <=> Adenine + alpha-D-Ribose 1-phosphate (R01561, EC 2.4.2.1). Catalysed by purine-nucleoside phosphorylase: MRGA423_20765.
  Xanthosine => Xanthine. Xanthosine + H2O <=> Xanthine + D-Ribose (R02143, EC 3.2.2.1). Catalysed by purine nucleosidase: MRGA423_21380.
  Xanthosine <=> Xanthine. Xanthosine + Orthophosphate <=> Xanthine + alpha-D-Ribose 1-phosphate (R02297, EC 2.4.2.1). Catalysed by purine-nucleoside phosphorylase: MRGA423_20765.
  ATP => AMP. ATP + H2O <=> AMP + Diphosphate (R00087, EC 3.6.1.9). Catalysed by nucleoside triphosphate diphosphatase: MRGA423_06360.
  GTP => GMP. GTP + H2O <=> GMP + Diphosphate (R00426, EC 3.6.1.9). Catalysed by nucleoside triphosphate diphosphatase: MRGA423_06360.
  UTP => UMP. UTP + H2O <=> UMP + Diphosphate (R00662, EC 3.6.1.9). Catalysed by nucleoside triphosphate diphosphatase: MRGA423_06360.
  CTP => CMP. CTP + H2O <=> CMP + Diphosphate (R00515, EC 3.6.1.9). Catalysed by nucleoside triphosphate diphosphatase: MRGA423_06360.
  Guanosine => Guanine. Guanosine + H2O <=> Guanine + D-Ribose (R01677, EC 3.2.2.1). Catalysed by purine nucleosidase: MRGA423_21380.
  XTP => Xanthosine 5'-phosphate. XTP + H2O <=> Xanthosine 5'-phosphate + Diphosphate (R02720, EC 3.6.1.66). Catalysed by XTP/dITP diphosphohydrolase: MRGA423_08400.
  dIDP <=> dITP. ATP + dIDP <=> ADP + dITP (R03530, EC 2.7.4.6). Catalysed by nucleoside-diphosphate kinase: ndk.
  dITP => 2'-Deoxyinosine 5'-phosphate. dITP + H2O <=> 2'-Deoxyinosine 5'-phosphate + Diphosphate (R03531, EC 3.6.1.66). Catalysed by XTP/dITP diphosphohydrolase: MRGA423_08400.
  Deoxyinosine <=> Hypoxanthine. Deoxyinosine + Orthophosphate <=> Hypoxanthine + 2-Deoxy-D-ribose 1-phosphate (R02748, EC 2.4.2.1). Catalysed by purine-nucleoside phosphorylase: MRGA423_20765.
  IDP <=> ITP. ATP + IDP <=> ADP + ITP (R00722, EC 2.7.4.6). Catalysed by nucleoside-diphosphate kinase: ndk.
  dAMP <=> dADP. ATP + dAMP <=> ADP + dADP (R01547, EC 2.7.4.3). Catalysed by adenylate kinase: adk.
  Deoxyadenosine => Deoxyinosine. Deoxyadenosine + H2O <=> Deoxyinosine + Ammonia (R02556, EC 3.5.4.4). Catalysed by adenosine deaminase: MRGA423_20825.
  Deoxyadenosine <=> Adenine. Deoxyadenosine + Orthophosphate <=> Adenine + 2-Deoxy-D-ribose 1-phosphate (R02557, EC 2.4.2.1). Catalysed by purine-nucleoside phosphorylase: MRGA423_20765.

[Modules complete in this genome]
  Adenine ribonucleotide biosynthesis, IMP => ADP,ATP (M00049)
  Guanine ribonucleotide biosynthesis, IMP => GDP,GTP (M00050)
  Pyrimidine ribonucleotide biosynthesis, UMP => UDP/UTP,CDP/CTP (M00052)
  Deoxyribonucleotide biosynthesis, ADP/GDP/CDP/UDP => dATP/dGTP/dCTP/dUTP (M00053)
  Pyrimidine deoxyribonucleotide biosynthesis, UDP => dTTP (M00938)
